Cardiolipin Biosynthesis CL(i-13:0/15:0/19:0/i-22:0) (SMP0680225)

Organism: Rattus norvegicus
Category: Metabolite Pathway / Metabolic
Propagated by homology from SMP0232732

Description
Cardiolipin (CL) is an important component of the inner mitochondrial membrane where it constitutes about 20% of the total lipid composition. It is essential for the optimal function of numerous enzymes that are involved in mitochondrial energy metabolism (Wikipedia). Cardiolipin biosynthesis occurs mainly in the mitochondria, but there also exists an alternative synthesis route for CDP-diacylglycerol that takes place in the endoplasmic reticulum. This second route may supplement this pathway. All membrane-localized enzymes are coloured dark green in the image. First, dihydroxyacetone phosphate (or glycerone phosphate) from glycolysis is used by the cytosolic enzyme glycerol-3-phosphate dehydrogenase [NAD(+)] to synthesize sn-glycerol 3-phosphate. Second, the mitochondrial outer membrane enzyme glycerol-3-phosphate acyltransferase esterifies an acyl-group to the sn-1 position of sn-glycerol 3-phosphate to form 1-acyl-sn-glycerol 3-phosphate (lysophosphatidic acid or LPA). Third, the enzyme 1-acyl-sn-glycerol-3-phosphate acyltransferase converts LPA into phosphatidic acid (PA or 1,2-diacyl-sn-glycerol 3-phosphate) by esterifying an acyl-group to the sn-2 position of the glycerol backbone. PA is then transferred to the inner mitochondrial membrane to continue cardiolipin synthesis. Fourth, magnesium-dependent phosphatidate cytidylyltransferase catalyzes the conversion of PA into CDP-diacylglycerol. Fifth, CDP-diacylglycerol--glycerol-3-phosphate 3-phosphatidyltransferase synthesizes phosphatidylglycerophosphate (PGP). Sixth, phosphatidylglycerophosphatase and protein-tyrosine phosphatase dephosphorylates PGP to form phosphatidylglycerol (PG). Last, cardiolipin synthase catalyzes the synthesis of cardiolipin by transferring a phosphatidyl group from a second CDP-diacylglycerol to PG. It requires a divalent metal cation cofactor.

References
PMID 15057822, PMID 22673903, PMID 15489334, PMID 15632090